A KEGG organism pathway
Organism: Rhizobium sp. AB2/73 (Prokaryotes > Bacteria > Alphaproteobacteria > Rhizobium)
Projected from a reference pathway through KEGG orthologs, so not all of it need apply to this organism.

[Reaction sequence 1]
1. IMP => Xanthosine 5'-phosphate. IMP + NAD+ + H2O <=> Xanthosine 5'-phosphate + NADH + H+ (R01130, EC 1.1.1.205). Catalysed by IMP dehydrogenase: guaB (I8E17_01765).
2. Xanthosine 5'-phosphate => GMP. ATP + Xanthosine 5'-phosphate + Ammonia <=> AMP + Diphosphate + GMP (R01230, EC 6.3.5.2). Catalysed by GMP synthase (glutamine-hydrolysing): I8E17_14975, guaA (I8E17_19325). Alternatively: ATP + Xanthosine 5'-phosphate + L-Glutamine + H2O <=> AMP + Diphosphate + GMP + L-Glutamate (R01231, EC 6.3.5.2). Catalysed by GMP synthase (glutamine-hydrolysing): I8E17_14975, guaA.
3. GMP <=> GDP. ATP + GMP <=> ADP + GDP (R00332, EC 2.7.4.8). Catalysed by guanylate kinase: gmk (I8E17_04225).
4. GDP <=> GTP. ATP + GDP <=> ADP + GTP (R00330, EC 2.7.4.6). Catalysed by nucleoside-diphosphate kinase: ndk (I8E17_04325).

[Reaction sequence 2]
1. UMP <=> UDP. ATP + UMP <=> ADP + UDP (R00158, EC 2.7.4.22). Catalysed by uridylate kinase: I8E17_06945.
2. UDP <=> UTP. ATP + UDP <=> ADP + UTP (R00156, EC 2.7.4.6). Catalysed by nucleoside-diphosphate kinase: ndk.
3. UTP => CTP. ATP + UTP + Ammonia <=> ADP + Orthophosphate + CTP (R00571, EC 6.3.4.2). Catalysed by CTP synthase: I8E17_07775. Alternatively: ATP + UTP + L-Glutamine + H2O <=> ADP + Orthophosphate + CTP + L-Glutamate (R00573, EC 6.3.4.2). Catalysed by CTP synthase: I8E17_07775.
4. CTP <=> CDP. ATP + CDP <=> ADP + CTP (R00570, EC 2.7.4.6). Catalysed by nucleoside-diphosphate kinase: ndk.

[Reaction sequence 3 (genes listed for only part of it)]
1. AMP => IMP. Reaction R00181. No gene is listed for this step.
2. IMP => Inosine. IMP + H2O <=> Inosine + Orthophosphate (R01126, EC 3.1.3.5). Catalysed by 5'/3'-nucleotidase: surE (I8E17_06175); 5'-nucleotidase / UDP-sugar diphosphatase: I8E17_13015.
3. From the substrate of step 1: AMP => Adenosine. AMP + H2O <=> Adenosine + Orthophosphate (R00183, EC 3.1.3.5). Catalysed by 5'/3'-nucleotidase: surE; 5'-nucleotidase / UDP-sugar diphosphatase: I8E17_13015.
4. Adenosine => Inosine. Adenosine + H2O <=> Inosine + Ammonia (R01560, EC 3.5.4.4). Catalysed by adenosine deaminase: I8E17_18355; purine-nucleoside/S-methyl-5'-thioadenosine phosphorylase / adenosine deaminase: pgeF (I8E17_10580).
5. Inosine <=> Hypoxanthine. Inosine + Orthophosphate <=> Hypoxanthine + alpha-D-Ribose 1-phosphate (R01863, EC 2.4.2.1). Catalysed by purine-nucleoside phosphorylase: I8E17_18330; purine-nucleoside/S-methyl-5'-thioadenosine phosphorylase / adenosine deaminase: pgeF.
6. Hypoxanthine => Xanthine. Hypoxanthine + NAD+ + H2O <=> Xanthine + NADH + H+ (R01768, EC 1.17.1.4). Catalysed by xanthine dehydrogenase YagR molybdenum-binding subunit: I8E17_19970; xanthine dehydrogenase YagS FAD-binding subunit: I8E17_19965; xanthine dehydrogenase small subunit: xdhA (I8E17_11105), xdhA (I8E17_26410); xanthine dehydrogenase large subunit: xdhB (I8E17_11110), xdhB (I8E17_26405); xanthine dehydrogenase YagT iron-sulfur-binding subunit: I8E17_19960.
7. Xanthine => Urate. Xanthine + NAD+ + H2O <=> Urate + NADH + H+ (R02103, EC 1.17.1.4). Catalysed by xanthine dehydrogenase YagR molybdenum-binding subunit: I8E17_19970; xanthine dehydrogenase YagS FAD-binding subunit: I8E17_19965; xanthine dehydrogenase small subunit: xdhA; xanthine dehydrogenase large subunit: xdhB; xanthine dehydrogenase YagT iron-sulfur-binding subunit: I8E17_19960.

[Reaction sequence 4]
1. IMP => N6-(1,2-Dicarboxyethyl)-AMP. GTP + IMP + L-Aspartate <=> GDP + Orthophosphate + N6-(1,2-Dicarboxyethyl)-AMP (R01135, EC 6.3.4.4). Catalysed by adenylosuccinate synthase: I8E17_11970.
2. N6-(1,2-Dicarboxyethyl)-AMP => AMP. N6-(1,2-Dicarboxyethyl)-AMP <=> Fumarate + AMP (R01083, EC 4.3.2.2). Catalysed by adenylosuccinate lyase: I8E17_08225.
3. AMP <=> ADP. ATP + AMP <=> 2 ADP (R00127, EC 2.7.4.3). Catalysed by adenylate kinase: I8E17_05685.
4. ADP <=> ATP. ATP + NDP <=> ADP + Nucleoside triphosphate (R00331, EC 2.7.4.6). Catalysed by nucleoside-diphosphate kinase: ndk.

[Reaction sequence 5]
1. GMP => Guanosine. GMP + H2O <=> Guanosine + Orthophosphate (R01227, EC 3.1.3.5). Catalysed by 5'/3'-nucleotidase: surE; 5'-nucleotidase / UDP-sugar diphosphatase: I8E17_13015.
2. Guanosine <=> Guanine. Guanosine + Orthophosphate <=> Guanine + alpha-D-Ribose 1-phosphate (R02147, EC 2.4.2.1). Catalysed by purine-nucleoside phosphorylase: I8E17_18330; purine-nucleoside/S-methyl-5'-thioadenosine phosphorylase / adenosine deaminase: pgeF.
3. Guanine => Xanthine. Guanine + H2O <=> Xanthine + Ammonia (R01676, EC 3.5.4.3). Catalysed by guanine deaminase: guaD (I8E17_11135), guaD (I8E17_26375).
4. Xanthine => Urate. Reaction R02103 (I8E17_19970, I8E17_19965, xdhA, xdhB, I8E17_19960), as in step 7 of reaction sequence 3.

[Reaction sequence 6]
1. ADP => dADP. dADP + Thioredoxin disulfide + H2O <=> Thioredoxin + ADP (R02017, EC 1.17.4.1). Catalysed by ribonucleoside-diphosphate reductase alpha chain: I8E17_05850.
2. dADP <=> dATP. ATP + dADP <=> ADP + dATP (R01137, EC 2.7.4.6). Catalysed by nucleoside-diphosphate kinase: ndk.
3. New starting compound: GDP => dGDP. dGDP + Thioredoxin disulfide + H2O <=> GDP + Thioredoxin (R02019, EC 1.17.4.1). Catalysed by ribonucleoside-diphosphate reductase alpha chain: I8E17_05850.
4. dGDP <=> dGTP. ATP + dGDP <=> ADP + dGTP (R01857, EC 2.7.4.6). Catalysed by nucleoside-diphosphate kinase: ndk.
5. New starting compound: CDP => dCDP. dCDP + Thioredoxin disulfide + H2O <=> Thioredoxin + CDP (R02024, EC 1.17.4.1). Catalysed by ribonucleoside-diphosphate reductase alpha chain: I8E17_05850.
6. dCDP <=> dCTP. ATP + dCDP <=> ADP + dCTP (R02326, EC 2.7.4.6). Catalysed by nucleoside-diphosphate kinase: ndk.
7. New starting compound: UDP <=> dUDP. dUDP + Thioredoxin disulfide + H2O <=> Thioredoxin + UDP (R02018, EC 1.17.4.1). Catalysed by ribonucleoside-diphosphate reductase alpha chain: I8E17_05850.
8. dUDP <=> dUTP. ATP + dUDP <=> ADP + dUTP (R02331, EC 2.7.4.6). Catalysed by nucleoside-diphosphate kinase: ndk.

[Reaction sequence 7]
1. UDP <=> dUDP. Reaction R02018 (I8E17_05850), as in step 7 of reaction sequence 6.
2. dUDP <=> dUTP. Reaction R02331 (ndk), as in step 8 of reaction sequence 6.
3. dUTP => dUMP. dUTP + H2O <=> dUMP + Diphosphate (R02100, EC 3.6.1.23). Catalysed by dUTP diphosphatase: dut (I8E17_19510).
4. dUMP => dTMP. dUMP + 5,10-Methylenetetrahydrofolate <=> Dihydrofolate + dTMP (R02101, EC 2.1.1.45). Catalysed by thymidylate synthase: I8E17_09565.
5. dTMP => dTDP. ATP + dTMP <=> ADP + dTDP (R02094, EC 2.7.4.9). Catalysed by dTMP kinase: I8E17_07560.
6. dTDP <=> dTTP. ATP + dTDP <=> ADP + dTTP (R02093, EC 2.7.4.6). Catalysed by nucleoside-diphosphate kinase: ndk.

[Further reactions]
- AMP => Adenine. AMP + H2O <=> Adenine + D-Ribose 5-phosphate (R00182, EC 3.2.2.4). Catalysed by AMP nucleosidase: I8E17_03740.
- Adenine <=> AMP. AMP + Diphosphate <=> Adenine + 5-Phospho-alpha-D-ribose 1-diphosphate (R00190, EC 2.4.2.7). Catalysed by adenine phosphoribosyltransferase: I8E17_10665.
- Adenine => Hypoxanthine. Adenine + H2O <=> Hypoxanthine + Ammonia (R01244, EC 3.5.4.2). Catalysed by adenine deaminase: ade (I8E17_10970), I8E17_17870, I8E17_30650.
- Hypoxanthine => IMP. IMP + Diphosphate <=> Hypoxanthine + 5-Phospho-alpha-D-ribose 1-diphosphate (R01132, EC 2.4.2.8). Catalysed by hypoxanthine phosphoribosyltransferase: hpt (I8E17_14410).
- dGTP => Deoxyguanosine. dGTP + H2O <=> Deoxyguanosine + Triphosphate (R01856, EC 3.1.5.1). Catalysed by dGTPase: I8E17_06120.
- dGMP => Deoxyguanosine. dGMP + H2O <=> Deoxyguanosine + Orthophosphate (R01968, EC 3.1.3.5, 3.1.3.89). Catalysed by 5'/3'-nucleotidase: surE; 5'-nucleotidase: I8E17_03970; 5'-nucleotidase / UDP-sugar diphosphatase: I8E17_13015.
- Deoxyguanosine <=> Guanine. Deoxyguanosine + Orthophosphate <=> Guanine + 2-Deoxy-D-ribose 1-phosphate (R01969, EC 2.4.2.1). Catalysed by purine-nucleoside phosphorylase: I8E17_18330.
- Guanine => GMP. GMP + Diphosphate <=> Guanine + 5-Phospho-alpha-D-ribose 1-diphosphate (R01229, EC 2.4.2.22, 2.4.2.8). Catalysed by hypoxanthine phosphoribosyltransferase: hpt; xanthine phosphoribosyltransferase: gpt (I8E17_05855).
- dGMP <=> dGDP. ATP + dGMP <=> ADP + dGDP (R02090, EC 2.7.4.8). Catalysed by guanylate kinase: gmk.
- Cytosine => Uracil. Cytosine + H2O <=> Uracil + Ammonia (R00974, EC 3.5.4.1). Catalysed by cytosine/creatinine deaminase: I8E17_21385, I8E17_22230, I8E17_30740.
- Uracil => UMP. UMP + Diphosphate <=> Uracil + 5-Phospho-alpha-D-ribose 1-diphosphate (R00966, EC 2.4.2.9). Catalysed by uracil phosphoribosyltransferase: upp (I8E17_18350).
- UMP => Uridine. UMP + H2O <=> Uridine + Orthophosphate (R00963, EC 3.1.3.5). Catalysed by 5'/3'-nucleotidase: surE; 5'-nucleotidase / UDP-sugar diphosphatase: I8E17_13015.
- CMP => Cytidine. CMP + H2O <=> Cytidine + Orthophosphate (R00511, EC 3.1.3.5). Catalysed by 5'/3'-nucleotidase: surE; 5'-nucleotidase / UDP-sugar diphosphatase: I8E17_13015.
- CMP <=> CDP. ATP + CMP <=> ADP + CDP (R00512, EC 2.7.4.25). Catalysed by CMP/dCMP kinase: I8E17_17455.
- Cytidine => Uridine. Cytidine + H2O <=> Uridine + Ammonia (R01878, EC 3.5.4.5). Catalysed by cytidine deaminase: I8E17_18325.
- dUMP => dUDP. ATP + dUMP <=> ADP + dUDP (R02098, EC 2.7.4.9). Catalysed by dTMP kinase: I8E17_07560.
- dUMP => Deoxyuridine. dUMP + H2O <=> Deoxyuridine + Orthophosphate (R02102, EC 3.1.3.5, 3.1.3.89). Catalysed by 5'/3'-nucleotidase: surE; 5'-nucleotidase: I8E17_03970; 5'-nucleotidase / UDP-sugar diphosphatase: I8E17_13015.
- Deoxyuridine => dUMP. ATP + Deoxyuridine <=> ADP + dUMP (R02099, EC 2.7.1.21). Catalysed by thymidine kinase: I8E17_10935.
- dCMP => Deoxycytidine. dCMP + H2O <=> Deoxycytidine + Orthophosphate (R01664, EC 3.1.3.5, 3.1.3.89). Catalysed by 5'/3'-nucleotidase: surE; 5'-nucleotidase: I8E17_03970; 5'-nucleotidase / UDP-sugar diphosphatase: I8E17_13015.
- dCMP <=> dCDP. ATP + dCMP <=> ADP + dCDP (R01665, EC 2.7.4.25). Catalysed by CMP/dCMP kinase: I8E17_17455.
- Deoxycytidine => Deoxyuridine. Deoxycytidine + H2O <=> Deoxyuridine + Ammonia (R02485, EC 3.5.4.5). Catalysed by cytidine deaminase: I8E17_18325.
- dCTP => dUTP. dCTP + H2O <=> dUTP + Ammonia (R02325, EC 3.5.4.13). Catalysed by dCTP deaminase: I8E17_00715.
- dTMP => Thymidine. dTMP + H2O <=> Thymidine + Orthophosphate (R01569, EC 3.1.3.5, 3.1.3.89). Catalysed by 5'/3'-nucleotidase: surE; 5'-nucleotidase: I8E17_03970; 5'-nucleotidase / UDP-sugar diphosphatase: I8E17_13015.
- Thymidine => dTMP. ATP + Thymidine <=> ADP + dTMP (R01567, EC 2.7.1.21). Catalysed by thymidine kinase: I8E17_10935.
- Thymidine <=> Thymine. Thymidine + Orthophosphate <=> Thymine + 2-Deoxy-D-ribose 1-phosphate (R01570, EC 2.4.2.4). Catalysed by thymidine phosphorylase: deoA (I8E17_18340).
- dTTP => dTMP. dTTP + H2O <=> dTMP + Diphosphate (R11323, EC 3.6.1.9, 3.6.1.-). Catalysed by nucleoside triphosphate diphosphatase: mazG (I8E17_07140); nucleoside triphosphate pyrophosphatase: I8E17_13800, I8E17_16970.
- Adenosine <=> Adenine. Adenosine + Orthophosphate <=> Adenine + alpha-D-Ribose 1-phosphate (R01561, EC 2.4.2.1). Catalysed by purine-nucleoside phosphorylase: I8E17_18330; purine-nucleoside/S-methyl-5'-thioadenosine phosphorylase / adenosine deaminase: pgeF.
- Xanthine => Xanthosine 5'-phosphate. Xanthosine 5'-phosphate + Diphosphate <=> Xanthine + 5-Phospho-alpha-D-ribose 1-diphosphate (R02142, EC 2.4.2.22, 2.4.2.8). Catalysed by hypoxanthine phosphoribosyltransferase: hpt; xanthine phosphoribosyltransferase: gpt.
- Xanthosine 5'-phosphate => Xanthosine. Xanthosine 5'-phosphate + H2O <=> Xanthosine + Orthophosphate (R02719, EC 3.1.3.5). Catalysed by 5'/3'-nucleotidase: surE; 5'-nucleotidase / UDP-sugar diphosphatase: I8E17_13015.
- Xanthosine <=> Xanthine. Xanthosine + Orthophosphate <=> Xanthine + alpha-D-Ribose 1-phosphate (R02297, EC 2.4.2.1). Catalysed by purine-nucleoside phosphorylase: I8E17_18330.
- ATP => AMP. ATP + H2O <=> AMP + Diphosphate (R00087, EC 3.6.1.9). Catalysed by nucleoside triphosphate diphosphatase: mazG.
- GTP => GMP. GTP + H2O <=> GMP + Diphosphate (R00426, EC 3.6.1.9). Catalysed by nucleoside triphosphate diphosphatase: mazG.
- UTP => UMP. UTP + H2O <=> UMP + Diphosphate (R00662, EC 3.6.1.9, 3.6.1.-). Catalysed by nucleoside triphosphate diphosphatase: mazG; nucleoside triphosphate pyrophosphatase: I8E17_13800, I8E17_16970.
- CTP => CMP. CTP + H2O <=> CMP + Diphosphate (R00515, EC 3.6.1.9, 3.6.1.-). Catalysed by nucleoside triphosphate diphosphatase: mazG; nucleoside triphosphate pyrophosphatase: I8E17_13800, I8E17_16970.
- XTP => Xanthosine 5'-phosphate. XTP + H2O <=> Xanthosine 5'-phosphate + Diphosphate (R02720, EC 3.6.1.66). Catalysed by XTP/dITP diphosphohydrolase: rdgB (I8E17_00025).
- dIDP <=> dITP. ATP + dIDP <=> ADP + dITP (R03530, EC 2.7.4.6). Catalysed by nucleoside-diphosphate kinase: ndk.
- dITP => 2'-Deoxyinosine 5'-phosphate. dITP + H2O <=> 2'-Deoxyinosine 5'-phosphate + Diphosphate (R03531, EC 3.6.1.66). Catalysed by XTP/dITP diphosphohydrolase: rdgB.
- 2'-Deoxyinosine 5'-phosphate => Deoxyinosine. 2'-Deoxyinosine 5'-phosphate + H2O <=> Deoxyinosine + Orthophosphate (R12958, EC 3.1.3.5, 3.1.3.89). Catalysed by 5'/3'-nucleotidase: surE; 5'-nucleotidase: I8E17_03970; 5'-nucleotidase / UDP-sugar diphosphatase: I8E17_13015.
- Deoxyinosine <=> Hypoxanthine. Deoxyinosine + Orthophosphate <=> Hypoxanthine + 2-Deoxy-D-ribose 1-phosphate (R02748, EC 2.4.2.1). Catalysed by purine-nucleoside phosphorylase: I8E17_18330.
- IDP <=> ITP. ATP + IDP <=> ADP + ITP (R00722, EC 2.7.4.6). Catalysed by nucleoside-diphosphate kinase: ndk.
- dAMP <=> dADP. ATP + dAMP <=> ADP + dADP (R01547, EC 2.7.4.3). Catalysed by adenylate kinase: I8E17_05685.
- dAMP => Deoxyadenosine. dAMP + H2O <=> Deoxyadenosine + Orthophosphate (R02088, EC 3.1.3.5, 3.1.3.89). Catalysed by 5'/3'-nucleotidase: surE; 5'-nucleotidase: I8E17_03970; 5'-nucleotidase / UDP-sugar diphosphatase: I8E17_13015.
- Deoxyadenosine => Deoxyinosine. Deoxyadenosine + H2O <=> Deoxyinosine + Ammonia (R02556, EC 3.5.4.4). Catalysed by adenosine deaminase: I8E17_18355.
- Deoxyadenosine <=> Adenine. Deoxyadenosine + Orthophosphate <=> Adenine + 2-Deoxy-D-ribose 1-phosphate (R02557, EC 2.4.2.1). Catalysed by purine-nucleoside phosphorylase: I8E17_18330.

Name of this pathway: Nucleotide metabolism - Rhizobium sp. AB2/73
KEGG pathway rhib01232
Class: Pathway map

[Modules complete in this genome]
- Adenine ribonucleotide biosynthesis, IMP => ADP,ATP (M00049)
- Guanine ribonucleotide biosynthesis, IMP => GDP,GTP (M00050)
- Pyrimidine ribonucleotide biosynthesis, UMP => UDP/UTP,CDP/CTP (M00052)
- Guanine ribonucleotide degradation, GMP => Urate (M00959)
- Adenine ribonucleotide degradation, AMP => Urate (M00958)
